BC07LN_62 (blhansen/GEM_method_review): Fructose and mannose metabolism
Organism: an organism or community that the file does not name
6 reactions and 9 genes.
The model file names no subsystems; reactions are grouped by the subsystem or pathway that their identifiers have in BiGG, VMH, KEGG or MetaCyc, so a group may be only a fragment of its pathway.

- GDP-4-dehydro-6-deoxy-alpha-D-mannose(2-) + H+ + NADPH(4-) → GDP-L-fucose(2-) + NADP(3-) in the cytoplasm. GDP-L-fucose synthase (EC 1.1.1.271), encoded by HGNC:12390.
- D-glucopyranose + H+ + NADPH(4-) → NADP(3-) + sorbitol in the cytoplasm. aldose reductase (EC 1.1.1.19, 1.1.1.2, 1.1.1.21), encoded by HGNC:380 or HGNC:381 or HGNC:389.
- NAD(1-) + sorbitol → D-fructose + H+ + NADH(2-) in the cytoplasm. sorbitol dehydrogenase (EC 1.1.1.14, 1.1.1.15), encoded by HGNC:11184.
- ATP(4-) + D-fructose → ADP(3-) + keto-D-fructose 1-phosphate + H+ in the cytoplasm. ketohexokinase (EC 2.7.1.3), encoded by HGNC:6315.
- keto-D-fructose 1-phosphate ⇌ glycerone phosphate(2-) + D-glyceraldehyde in the cytoplasm. D-Fructose 1-phosphate D-glyceraldehyde-3-phosphate-lyase (EC 4.1.2.13), encoded by HGNC:414 or HGNC:417 or HGNC:418.
- ATP(4-) + D-glyceraldehyde → ADP(3-) + glyceraldehyde 3-phosphate(2-) + H+ in the cytoplasm. triokinase (EC 2.7.1.28), no gene assigned.